One subsystem of procyoni_protein (tomstoten/bionetwork_project), a genome-scale metabolic model of an organism or community that the file does not name: 4 reactions and 3 genes.
The model file names no subsystems; reactions are grouped by the subsystem or pathway that their identifiers have in BiGG, VMH, KEGG or MetaCyc, so a group may be only a fragment of its pathway.
The model names genes by KEGG entries, such as mmo:MMOB1600. These are probably homologs, not this organism's own genes.

1. Methenyltetrahydrofolate Cyclohydrolase, EC 3.5.4.9
   10-Formyltetrahydrofolate + H+ ⇌ 5-10-Methenyltetrahydrofolate + H2O  (cytosol)
   Genes: mmo:MMOB1600

2. Methylenetetrahydrofolate Dehydrogenase (Nadp+), EC 1.5.1.5
   NADPH + 5-10-Methenyltetrahydrofolate ⇌ NADP + 5-10-Methylenetetrahydrofolate  (cytosol)
   Genes: mmo:MMOB1600

3. 10-Formyltetrahydrofolate:L-methionyl-tRNA N-formyltransferase, EC 2.1.2.9
   L-Methionyl-tRNA + 10-Formyltetrahydrofolate ⇌ N-Formylmethionyl-tRNA + H+ + Tetrahydrofolate  (cytosol)
   Genes: mboh:CO229_02110 or eat:EAT1b_2867

4. 5,6,7,8-Tetrahydrofolate:Nadp+ Oxidoreductase, EC 1.5.1.3
   Folate + 2 NADPH + 2 H+ ⇌ 2 NADP + Tetrahydrofolate  (cytosol)

Genes: mmo:MMOB1600, mboh:CO229_02110, eat:EAT1b_2867

Subsystem: One carbon pool by folate